A KEGG organism pathway
Organism: Vibrio sp. VB16 (Prokaryotes > Bacteria > other Gammaproteobacteria > Vibrio)
The steps and any description are KEGG's general ones. This genome's genes are matched to them by orthology.
Only part of this genome's gene assignments is listed here.

[Genes]
- rnc (IUZ65_002225): ribonuclease III [K03685; EC 3.1.26.3]

This pathway is Ribosome biogenesis in eukaryotes - Vibrio sp. VB16.
KEGG pathway viv03008
Class: Genetic Information Processing > Translation
